Propanoate metabolism in Corynebacterium minutissimum
Subsystem of 38301.0 (lanl/friendlyNets), a genome-scale metabolic model of Corynebacterium minutissimum. It holds 7 reactions and 8 genes.
The model file names no subsystems; reactions are grouped by the subsystem or pathway that their identifiers have in BiGG, VMH, KEGG or MetaCyc, so a group may be only a fragment of its pathway.

- Methylisocitrate ⇌ Pyruvate + Succinate in the cytosol. (2S,3R)-3-hydroxybutane-1,2,3-tricarboxylate pyruvate-lyase (succinate-forming) (EC 4.1.3.30), encoded by SQI00683.1.
- CoA + 2-Oxobutyrate ⇌ Formate + Propionyl-CoA in the cytosol. propanoyl-CoA:formate C-propanoyltransferase (EC 2.3.1.-, 2.3.1.54), encoded by SQH98810.1 or SQH98812.1.
- H2O + Oxaloacetate + Propionyl-CoA → 2-Methylcitrate + CoA + H+ in the cytosol. propanoyl-CoA:oxaloacetate C-propanoyltransferase (thioester-hydrolysing, 1-carboxyethyl-forming) (EC 2.3.3.5, 4.1.3.31), encoded by SQI00682.1.
- 2-Methylcitrate ⇌ cis-2-Methylaconitate + H2O in the cytosol. 2-Hydroxybutane-1,2,3-tricarboxylate hydro-lyase (EC 4.2.1.79), encoded by SQI00684.1.
- Methylisocitrate ⇌ H2O + cis-2-Methylaconitate in the cytosol. (2S,3R)-3-Hydroxybutane-1,2,3-tricarboxylate hydro-lyase (EC 4.2.1.99), encoded by SQH99986.1.
- Phosphate + Propionyl-CoA ⇌ Propionyl phosphate + CoA in the cytosol. propanoyl-CoA:phosphate propanoyltransferase (EC 2.3.1.-, 2.3.1.222, 2.3.1.8), encoded by SQH98484.1.
- Propanal + NADH + H+ ⇌ Optal + NAD in the cytosol. Propane-1,3-diol:NAD+ 1-oxidoreductase (EC 1.1.1.1, 1.1.1.202), encoded by SQI00103.1.